One subsystem of filtered-Reactions.tbl (DriesClose/Validation-PaRMMoSaHN), a genome-scale metabolic model of an organism or community that the file does not name: 3 reactions and 2 genes.

1. Formate:tetrahydrofolate ligase (ADP-forming), EC 6.3.4.3
   ATP + Formate + Tetrahydrofolate => Phosphate + ADP + 10-Formyltetrahydrofolate  (cytosol)
   Genes: KDHFCO_08270

2. 5,10-Methenyltetrahydrofolate 5-hydrolase(decyclizing), EC 3.5.4.9
   H2O + 5-10-Methenyltetrahydrofolate <=> H+ + 10-Formyltetrahydrofolate  (cytosol)
   Genes: KDHFCO_08795

3. 5,10-methylenetetrahydrofolate:NADP+ oxidoreductase, EC 1.5.1.5
   NADP + 5-10-Methylenetetrahydrofolate <=> NADPH + 5-10-Methenyltetrahydrofolate  (cytosol)
   Genes: KDHFCO_08795

Genes: KDHFCO_08270, KDHFCO_08795

Subsystem: reductive acetyl coenzyme A pathway I (homoacetogenic bacteria)